One subsystem of Path2Models BMID000000142335, a genome-scale metabolic model of Mycobacterium tuberculosis 7199-99: 8 reactions and 5 genes.
The model assigns no subsystems; reactions are grouped by the KEGG pathway of their KEGG reaction, so a group may be only a fragment of its pathway. Arrows are two-way because the pipeline did not curate directions.

1. Pyridoxamine:oxygen oxidoreductase (deaminating), EC 1.4.3.5
   H2O + dioxygen + pyridoxaminium(1+) ⇌ NH4(+) + hydrogen peroxide + pyridoxal  (intracellular)
   Genes: MT7199_2640

2. Pyridoxamine-5'-phosphate:oxygen oxidoreductase (deaminating), EC 1.4.3.5
   H2O + pyridoxamine 5'-phosphate(1-) + dioxygen ⇌ NH4(+) + pyridoxal 5'-phosphate + hydrogen peroxide  (intracellular)
   Genes: MT7199_2640

3. Pyridoxal 5-phosphate synthase, EC 4.3.3.6
   H(+) + pyridoxal 5'-phosphate + 3 H2O + L-glutamate + phosphate ⇌ D-ribulose 5-phosphate(2-) + L-glutamine zwitterion + D-glyceraldehyde 3-phosphate  (intracellular)
   Genes: MT7199_2637 or MT7199_2639

4. Pyridoxine 5-phosphate:oxygen oxidoreductase, EC 1.4.3.5
   dioxygen + pyridoxine 5'-phosphate(2-) ⇌ pyridoxal 5'-phosphate + hydrogen peroxide  (intracellular)
   Genes: MT7199_2640

5. Pyridoxine:oxygen oxidoreductase (deaminating), EC 1.1.3.12, 1.4.3.5
   dioxygen + pyridoxine ⇌ hydrogen peroxide + pyridoxal  (intracellular)
   Genes: MT7199_2640

6. Pyridoxine:NADP+ 4-oxidoreductase, EC 1.1.1.65
   H(+) + pyridoxal + NADPH ⇌ pyridoxine + NADP(+)  (intracellular)
   Genes: MT7199_2640

7. O-Phospho-4-hydroxy-L-threonine phospho-lyase (adding water), EC 4.2.3.1
   H2O + 4-(phosphonooxy)-L-threonine ⇌ 4-hydroxy-L-threonine + phosphate  (intracellular)
   Genes: MT7199_1325

8. O-Phospho-4-hydroxy-L-threonine:2-oxoglutarate aminotransferase, EC 2.6.1.52
   2-oxoglutarate + 4-(phosphonooxy)-L-threonine ⇌ (R)-3-hydroxy-2-oxo-4-(phosphonatoooxy)butanoate + L-glutamate  (intracellular)
   Genes: MT7199_0903

Subsystem: Vitamin B6 metabolism